Pathway: Polyketide sugar unit biosynthesis - Gardnerella vaginalis 409-05
KEGG pathway gva00523
Organism: Gardnerella vaginalis 409-05 (Prokaryotes > Bacteria > Actinomycetota > Gardnerella)
Genes are placed on KEGG's reference pathway by orthology. The organism may not use every step.
Only part of this genome's gene assignments is listed here.
Class: Metabolism > Metabolism of terpenoids and polyketides

## Reactions
  dTDP-glucose => dTDP-4-oxo-6-deoxy-D-glucose. dTDP-glucose <=> dTDP-4-oxo-6-deoxy-D-glucose + H2O (R06513, EC 4.2.1.46). Catalysed by dTDP-glucose 4,6-dehydratase: rfbB (HMPREF0424_1177).
